AGORA2 Clostridium sp ASF356: Nucleotide salvage pathway
Organism: Clostridium sp ASF356
4 reactions and 3 genes.

- Adenine + 5-Phospho-alpha-D-ribose 1-diphosphate => AMP + Diphosphate in the cytosol. Adenine Phosphoribosyltransferase (EC 2.4.2.7, 2.4.2.8), encoded by C820_RS13340.
- Guanine + 5-Phospho-alpha-D-ribose 1-diphosphate => GMP + Diphosphate in the cytosol. Guanine Phosphoribosyltransferase (EC 2.4.2.22, 2.4.2.7, 2.4.2.8), encoded by C820_RS06230.
- Hypoxanthine + 5-Phospho-alpha-D-ribose 1-diphosphate => IMP + Diphosphate in the cytosol. Hypoxanthine Phosphoribosyltransferase (Hypoxanthine) (EC 2.4.2.8), encoded by C820_RS06230.
- 5-Phospho-alpha-D-ribose 1-diphosphate + uracil => Diphosphate + UMP in the cytosol. uracil phosphoribosyltransferase (EC 2.4.2.9), encoded by unknown gene and C820_RS12515.

Genes: C820_RS13340, C820_RS06230, C820_RS12515